# Histidine metabolism - Thauera sp. JM12B12
KEGG pathway thaj00340
Organism: Thauera sp. JM12B12 (Prokaryotes > Bacteria > Betaproteobacteria > Thauera)
Genes are placed on KEGG's reference pathway by orthology. The organism may not use every step.
Only part of this genome's gene assignments is listed here.
Class: Metabolism > Amino acid metabolism

Reactions
* 3-(Imidazol-4-yl)-2-oxopropyl phosphate <=> L-Histidinol phosphate. L-Histidinol phosphate + 2-Oxoglutarate <=> 3-(Imidazol-4-yl)-2-oxopropyl phosphate + L-Glutamate (R03243, EC 2.6.1.9). Catalysed by histidinol-phosphate aminotransferase: hisC (AAG895_06740), hisC (AAG895_16180).
* L-Histidinol => L-Histidinal. L-Histidinol + NAD+ <=> L-Histidinal + NADH + H+ (R03012, EC 1.1.1.23). Catalysed by histidinol dehydrogenase: hisD (AAG895_16185).
* L-Histidinal => L-Histidine. L-Histidinal + H2O + NAD+ <=> L-Histidine + NADH + H+ (R01163, EC 1.1.1.23). Catalysed by histidinol dehydrogenase: hisD.
* L-Glutamate + L-Cysteine => gamma-L-Glutamyl-L-cysteine. ATP + L-Glutamate + L-Cysteine <=> ADP + Orthophosphate + gamma-L-Glutamyl-L-cysteine (R00894, EC 6.3.2.2). Catalysed by glutamate---cysteine ligase: gshA (AAG895_01760).
